One subsystem of Path2Models BMID000000140426, a genome-scale metabolic model of Bartonella quintana (strain Toulouse): 2 reactions and 1 gene.
The model assigns no subsystems; reactions are grouped by the KEGG pathway of their KEGG reaction, so a group may be only a fragment of its pathway. Arrows are two-way because the pipeline did not curate directions.

1. L-Phenylalanine:2-oxoglutarate aminotransferase, EC 2.6.1.1, 2.6.1.24, 2.6.1.42, 2.6.1.5, 2.6.1.57, 2.6.1.58, 2.6.1.60, 2.6.1.7, 2.6.1.9
   2-oxoglutarate + L-phenylalanine <=> keto-phenylpyruvate + L-glutamate  (intracellular)
   Genes: BQ09260

2. L-phenylalanine:pyruvate aminotransferase, EC 2.6.1.58
   pyruvate + L-phenylalanine <=> keto-phenylpyruvate + L-alanine zwitterion  (intracellular)
   Genes: BQ09260

Subsystem: Tropane, piperidine and pyridine alkaloid biosynthesis